AGORA2 Streptococcus agalactiae FSL S3 001, a genome-scale metabolic model of Streptococcus agalactiae FSL S3 001: subsystems with one or two reactions

1. 4-oxalocrotonate tautomerase, EC 5.3.2.6
   2-Hydroxymuconate <=> 4-Oxalocrotonate  (cytosol)
   Genes: SAG0047_RS111300
Subsystem: Benzoate degradation

1. 2-Isopentenyl-diphosphate:ATP delta2-isopentenyltransferase
   ATP + Dimethylallyl diphosphate + H+ <=> Isopentenyladenosine-5-triphosphate + Diphosphate  (cytosol)
   Genes: folP or SAG0047_RS111125
2. 2-Isopentenyl-diphosphate:ADP delta2-isopentenyltransferase
   ADP + Dimethylallyl diphosphate + H+ <=> Isopnetenyladenosine-5-diphosphate + Diphosphate  (cytosol)
   Genes: SAG0047_RS111125 or folP
Subsystem: Zeatin biosynthesis

1. (3S)-3-Hydroxyacyl-CoA:NAD+ oxidoreductase
   (Hydroxymethylphenyl)succinyl-CoA + NAD+ <=> Benzoylsuccinyl-CoA + H+ + NADH  (cytosol)
   Genes: SAG0047_RS115315
2. 4-Carboxymethyl-4-methylbut-2-en-1,4-olide methylmutase
   4-Methylmuconolactone <=> 3-Methylmuconolactone  (cytosol)
   Genes: WP_001182532.1
Subsystem: Toluene degradation

1. 3-Hydroxypropionyl-CoA hydro-lyase
   3-hydroxypropanoyl-CoA(4-) <=> H2O + acryloyl-CoA(4-)  (cytosol)
   Genes: WP_000667365.1
Subsystem: Carbon fixation pathways in prokaryotes

1. 4-Nitrophenyl phosphate phosphohydrolase, EC 3.1.3.1, 3.1.3.2, 3.1.3.41
   4-nitrophenyl phosphate(2-) + H2O => H+ + phosphate + 4-Hydroxynitrobenzene, p-Nitrophenol  (cytosol)
   Genes: QOR44_RS06790
2. Mandelonitrile benzaldehyde-lyase
   Benzaldehyde cyanohydrin <=> Benzaldehyde + hydrogen cyanide  (cytosol)
   Genes: WP_000934329.1
Subsystem: Aminobenzoate degradation

1. UDP-apiose:apigenin 7-O-beta-D-glucoside 2-O-beta-D-apiofuranosyltransferase
   Apigenin 7-O-beta-D-glucoside + UDP-apiose <=> Apigenin 7-O-[beta-D-apiosyl-(1->2)-beta-D-glucoside] + H+ + UDP  (cytosol)
   Genes: SAG0047_RS113855
2. Digalacturonate hydrolase
   Digalacturonate + H2O <=> 2 D-Galacturonate  (cytosol)
   Genes: SAG0047_RS114280
Subsystem: Plant polysaccharide degradation

1. CMP-N-acetylneuraminate:alpha-N-acetylneuraminyl-2,3-beta-D-galactoside alpha-2,8-N-acetylneuraminyltransferase
   CMP-N-acetyl-beta-neuraminate(2-) + alpha-N-acetylneuraminosyl-(2->3)-beta-D-galactosyl-(1->4)-beta-D-glucosylceramide(1-) <=> CMP + GD3 + H+  (cytosol)
   Genes: SAG0047_RS117805
2. CMP-N-acetylneuraminate:alpha-N-acetylneuraminyl-2,3-beta-D-galactoside alpha-2,8-N-acetylneuraminyltransferase
   alpha-N-Acetylneuraminyl-2,3-beta-D-galactosyl-R + CMP-N-acetyl-beta-neuraminate(2-) <=> alpha-N-Acetylneuraminyl-2,8-alpha-N-acetylneuraminyl-2,3-beta-D- galactosyl-R + CMP + H+  (cytosol)
   Genes: SAG0047_RS117805
Subsystem: N-glycan degradation

1. biotin-carboxyl-carrier-protein:carbon-dioxide ligase (ADP-forming)
   Holocarboxylase (biotin covalent bound to Lys residue of apoC) + ATP + Bicarbonate => ADP + Carboxybiotin-carboxyl-carrier protein + H+ + phosphate  (cytosol)
   Genes: (SAG0047_RS119815 and SAG0047_RS113620 and SAG0047_RS113630 and unknown gene) or WP_001084004.1
2. Biotin synthase, EC 2.8.1.6
   S-Adenosyl-L-methionine + Dethiobiotin + Sulfur => Biotin + 5-Deoxyadenosine + H+ + L-methionine  (cytosol)
   Genes: 1154805.3.573.peg
Subsystem: Biotin metabolism

1. biuret amidohydrolase
   Biuret + H2O <=> Allophanate + Ammonium  (cytosol)
   Genes: WP_000594936.1 or def or SAG0047_RS114415 or SAG0047_RS116875
2. Biuret amidohydrolase
   Biuret + H2O + H+ <=> CO2 + Ammonium + Urea  (cytosol)
   Genes: SAG0047_RS114415 or SAG0047_RS116875 or WP_000594936.1 or def
Subsystem: Atrazine degradation

1. (3S)-citryl-CoA oxaloacetate-lyase (acetyl-CoA-forming)
   (3S)-Citryl-CoA <=> Acetyl-CoA + H+ + Oxaloacetate  (cytosol)
   Genes: SAG0047_RS115970 or WP_000134317.1
2. methyloxaloacetate carboxy-lyase (2-oxobutanoate-forming)
   2-Oxobutanoate + CO2 <=> H+ + Methyloxaloacetate  (cytosol)
   Genes: WP_000348826.1 or SAG0047_RS116920
Subsystem: C5-branched dibasic acid metabolism

1. 3alpha,7alpha,24-trihydroxy-5beta-cholestanoyl-CoA oxidoreductase (NAD)
   25(S)-trihydroxycoprostanoyl-CoA + NAD+ <=> 3a,7a-Dihydroxy-5b-24-oxocholestanoyl-CoA + H+ + NADH  (cytosol)
   Genes: SAG0047_RS115315
Subsystem: Steroid metabolism

1. glutamyl-tRNA reductase, EC 1.2.1.70
   L-Glutamyl-tRNA(Glu) + H+ + NADPH => L-Glutamate 1-semialdehyde + NADP+ + tRNA (Glu)  (cytosol)
2. Glutamyl-tRNA synthetase, EC 6.1.1.17
   ATP + L-glutamate + tRNA (Glu) => AMP + L-Glutamyl-tRNA(Glu) + Diphosphate  (cytosol)
   Genes: SAG0047_RS112090
Subsystem: tRNA Charging

1. Sphingomyelin Phosphodiesterase, EC 3.1.4.12
   H2O + sphingomyelin betaine => choline phosphate(1-) + N-acylsphingosine + H+  (cytosol)
   Genes: SAG0047_RS114195 or WP_000033919.1
Subsystem: Sphingolipid metabolism

1. Propanoyl Coenzyme A C-Acyltransferase cytosolic
   3a,7a-Dihydroxy-5b-24-oxocholestanoyl-CoA + CoA => chenodeoxycholoyl coenzyme a + Propanoyl-CoA  (cytosol)
   Genes: WP_000136506.1
2. Alcohol Dehydrogenase Bile Acid Biosynthesis
   NAD+ + 5beta-cholestane-3alpha,7alpha,26-triol <=> H+ + NADH + 3alpha,7alpha-dihydroxy-5beta-cholestan-26-al  (cytosol)
   Genes: SAG0047_RS118200 or SAG0047_RS118205 or QOR44_RS07990
Subsystem: Bile acid synthesis

1. isochorismatase, EC 3.3.2.1
   H2O + Isochorismate => 2,3-Dihydro-2,3-dihydroxybenzoate + Pyruvate  (cytosol)
   Genes: WP_000128173.1 or SAG0047_RS115380 or WP_000158740.1
Subsystem: Biosynthesis of siderophore group nonribosomal peptides

1. 3-deoxy-manno-octulosonate cytidylyltransferase, EC 2.7.7.38
   CTP + 3-Deoxy-D-manno-2-octulosonate => CMP-3-deoxy-D-manno-octulosonate + Diphosphate  (cytosol)
   Genes: SAG0047_RS114325 or WP_000664688.1
2. dTDP-4-dehydrorhamnose reductase, reversible, EC 1.1.1.133
   dTDP-4-dehydro-6-deoxy-L-mannose(2-) + H+ + NADPH <=> dTDP-L-rhamnose + NADP+  (cytosol)
   Genes: SAG0047_RS116410 or SAG0047_RS116410
Subsystem: Lipopolysaccharide biosynthesis

1. [Protein]-L-serine epimerase
   Protein serine <=> [Protein]-D-serine  (cytosol)
   Genes: SAG0047_RS115655 or racE
2. ATP:protein-L-histidine N(pi)-phosphotransferase
   ATP + Protein histidine => ADP + H+ + Protein N-pros-phosphohistidine  (cytosol)
   Genes: WP_000047534.1 or SAG0047_RS118735
Subsystem: Histone phosphorylation

1. cis-2-Methyl-5-isopropylhexa-2,5-dienal dehydrogenase
   cis-2-Methyl-5-isopropylhexa-2,5-dienal + H2O + NAD+ <=> cis-2-Methyl-5-isopropylhexa-2,5-dienoic acid + 2 H+ + NADH  (cytosol)
   Genes: SAG0047_RS111425 or WP_000542448.1
2. trans-2-Methyl-5-isopropylhexa-2,5-dienal dehydrogenase
   H2O + NAD+ + trans-2-Methyl-5-isopropylhexa-2,5-dienal <=> 2 H+ + NADH + trans-2-Methyl-5-isopropylhexa-2,5-dienoic acid  (cytosol)
   Genes: WP_000542448.1 or SAG0047_RS111425
Subsystem: Limonene and pinene degradation

1. N-Methyl-2-oxoglutaramate methylamidohydrolase
   H2O + N-Methyl-2-oxoglutaramate <=> 2-Oxoglutarate + methylammonium  (cytosol)
   Genes: WP_000231326.1 or WP_000824602.1 or WP_000392202.1
Subsystem: Primary amine metabolism

1. ITP oxaloacetate carboxy lyase adding ITP phosphoenolpyruvate forming, irreversible
   ITP(3-) + Oxaloacetate => CO2 + IDP(3-) + Phosphoenolpyruvate  (cytosol)
   Genes: WP_000595814.1 or SAG0047_RS111365
Subsystem: Citric acid cycle

1. Oxaloacetate Decarboxylase, EC 1.1.1.38, 1.1.1.40, 4.1.1.-, 4.1.1.3
   H+ + Oxaloacetate => CO2 + Pyruvate  (cytosol)
   Genes: WP_000348826.1 or SAG0047_RS116920
2. ATP:(R)-Glycerate 3-Phosphotransferase Ec:2.7.1.31
   ATP + D-glycerate => 3-Phospho-D-glycerate + ADP + H+  (cytosol)
   Genes: SAG0047_RS119995 or SAG0047_RS111525 or SAG0047_RS0110460 or WP_000869908.1
Subsystem: Unassigned

1. (Z)-phenylacetaldehyde-oxime hydro-lyase
   (Z)-Phenylacetaldehyde oxime <=> Benzyl cyanide + H2O  (cytosol)
   Genes: SAG0047_RS115260 or WP_000625941.1
Subsystem: Cyanoamino acid metabolism

1. Inorganic Diphosphatase, EC 3.6.1.1
   H2O + Diphosphate => H+ + 2 phosphate  (cytosol)
   Genes: SAG0047_RS116545 or QOR44_RS06870
Subsystem: Oxidative phosphorylation

1. RE1944, EC 2.3.1.65
   ATP + Lipoate <=> lipoyl-AMP(1-) + Diphosphate  (cytosol)
   Genes: SAG0047_RS111405 or SAG0047_RS119570
Subsystem: Lipoate metabolism

1. Se-Adenosylselenohomocysteine Hydrolase, EC 3.3.1.1
   H2O + Se-Adenosylselenohomocysteine => Adenosine + Selenohomocysteine  (cytosol)
   Genes: WP_000158740.1 or WP_000128173.1 or SAG0047_RS115380
2. Selenate Adenylyltransferase, EC 2.7.7.4
   ATP + H+ + selenate => Adenylylselenate + Diphosphate  (cytosol)
   Genes: neuA
Subsystem: Selenoamino acid metabolism

1. Superoxide Dismutase, EC 1.15.1.1
   2 H+ + 2 superoxide => Hydrogen peroxide + O2  (cytosol)
   Genes: SAG0047_RS120020
2. hydrogen peroxide reductase (thioredoxin), EC 1.11.1.7
   Hydrogen peroxide + Reduced thioredoxin => 2 H2O + Oxidized thioredoxin  (cytosol)
   Genes: SAG0047_RS115130
Subsystem: ROS detoxification

1. Hypotaurine:NAD+ Oxidoreductase
   H2O + Hypotaurine + NAD+ <=> H+ + NADH + Taurine  (cytosol)
   Genes: WP_000043877.1
2. L-arginine:taurine amidinotransferase
   L-arginine + Taurine <=> Ornithine + Taurocyamine  (cytosol)
   Genes: SAG0047_RS114970 or fsa or SAG0047_RS112890 or SAG0047_RS114605
Subsystem: Taurine and hypotaurine metabolism

1. triphosphoribosyl-dephospho-CoA synthase
   ATP + Dephospho-CoA + H+ <=> Adenine + 2-(5-triphosphoribosyl)-3-dephospho-CoA  (cytosol)
   Genes: upp or SAG0047_RS115725 or QOR44_RS02145 or SAG0047_RS116710
2. Peptide-methionine thioredoxin-disulfide S-oxidoreductase
   H2O + Peptide-L-methionine + Oxidized thioredoxin <=> Peptide-L-methionine (R)-S-oxide + Reduced thioredoxin  (cytosol)
   Genes: SAG0047_RS118850
Subsystem: Others

1. ATP:Pantothenate 4-Phosphotransferase, EC 2.7.1.33
   N-[(R)-pantothenoyl]-L-cysteinate + ATP <=> N-((R)-4-Phosphopantothenoyl)-L-cysteine + ADP + H+  (cytosol)
   Genes: SAG0047_RS118935
Subsystem: CoA catabolism